Degradation of flavonoids - Curtobacterium sp. MR_MD2014
KEGG pathway cum00946
Organism: Curtobacterium sp. MR_MD2014 (Prokaryotes > Bacteria > Actinomycetota > Curtobacterium)
Projected from a reference pathway through KEGG orthologs, so not all of it need apply to this organism.
Class: Metabolism > Biosynthesis of other secondary metabolites

## Reactions
* Daidzin => Daidzein. Daidzin + H2O <=> Daidzein + beta-D-Glucose (R13051, EC 3.2.1.21). Catalysed by beta-glucosidase: NI26_13580; beta-glucosidase: NI26_02185.
* Genistin => Genistein. Genistin + H2O <=> Genistein + beta-D-Glucose (R13052, EC 3.2.1.21). Catalysed by beta-glucosidase: NI26_13580; beta-glucosidase: NI26_02185.
* Isoquercitrin => Quercetin. Isoquercitrin + H2O <=> Quercetin + beta-D-Glucose (R13065, EC 3.2.1.21). Catalysed by beta-glucosidase: NI26_13580; beta-glucosidase: NI26_02185.
* Naringenin 7-O-beta-D-glucoside => Naringenin. Naringenin 7-O-beta-D-glucoside + H2O <=> Naringenin + beta-D-Glucose (R13081, EC 3.2.1.21). Catalysed by beta-glucosidase: NI26_13580; beta-glucosidase: NI26_02185.
